Cardiolipin Biosynthesis CL(13:0/15:0/18:2(9Z,11Z)/i-24:0) (SMP0303967)

Organism: Mus musculus
Category: Metabolite Pathway / Metabolic

Description:
Cardiolipin (CL) is an important component of the inner mitochondrial membrane where it constitutes about 20% of the total lipid composition. It is essential for the optimal function of numerous enzymes that are involved in mitochondrial energy metabolism (Wikipedia). Cardiolipin biosynthesis occurs mainly in the mitochondria, but there also exists an alternative synthesis route for CDP-diacylglycerol that takes place in the endoplasmic reticulum. This second route may supplement this pathway. All membrane-localized enzymes are coloured dark green in the image. First, dihydroxyacetone phosphate (or glycerone phosphate) from glycolysis is used by the cytosolic enzyme glycerol-3-phosphate dehydrogenase [NAD(+)] to synthesize sn-glycerol 3-phosphate. Second, the mitochondrial outer membrane enzyme glycerol-3-phosphate acyltransferase esterifies an acyl-group to the sn-1 position of sn-glycerol 3-phosphate to form 1-acyl-sn-glycerol 3-phosphate (lysophosphatidic acid or LPA). Third, the enzyme 1-acyl-sn-glycerol-3-phosphate acyltransferase converts LPA into phosphatidic acid (PA or 1,2-diacyl-sn-glycerol 3-phosphate) by esterifying an acyl-group to the sn-2 position of the glycerol backbone. PA is then transferred to the inner mitochondrial membrane to continue cardiolipin synthesis. Fourth, magnesium-dependent phosphatidate cytidylyltransferase catalyzes the conversion of PA into CDP-diacylglycerol. Fifth, CDP-diacylglycerol--glycerol-3-phosphate 3-phosphatidyltransferase synthesizes phosphatidylglycerophosphate (PGP). Sixth, phosphatidylglycerophosphatase and protein-tyrosine phosphatase dephosphorylates PGP to form phosphatidylglycerol (PG). Last, cardiolipin synthase catalyzes the synthesis of cardiolipin by transferring a phosphatidyl group from a second CDP-diacylglycerol to PG. It requires a divalent metal cation cofactor.

Proteins:
Glycerol-3-phosphate dehydrogenase [NAD(+)], cytoplasmic (Gpd1, P13707); Glycerol-3-phosphate dehydrogenase [NAD(+)], cytoplasmic (Gpd1, Q5DTS5); 1-Acyl-sn-glycerol-3-phosphate acyltransferase epsilon (Agpat5, Q9D1E8); 1-acyl-sn-glycerol-3-phosphate acyltransferase epsilon (Agpat5, Q8CGN6); Phosphatidate cytidylyltransferase 2 (Cds2, Q99L43); Phosphatidate cytidylyltransferase 2 (Cds2, Q6NSU1); CDP-diacylglycerol--glycerol-3-phosphate 3-phosphatidyltransferase, mitochondrial (Pgs1, Q8BHF7); CDP-diacylglycerol--glycerol-3-phosphate 3-phosphatidyltransferase, mitochondrial (Pgs1, Q8R4R7); Phosphatidylglycerophosphatase and protein-tyrosine phosphatase 1 (Ptpmt1, Q66GT5); Phosphatidylglycerophosphatase and protein-tyrosine phosphatase 1 (Ptpmt1, Q9D622); Glycerol-3-phosphate acyltransferase; Cardiolipin synthase

Genes in the diagram:
Gpam, Crls1

Metabolites:
CDP-DG(18:2(9Z,11Z)/i-24:0); Coenzyme A; Cytidine monophosphate; Cytidine triphosphate; Dihydroxyacetone phosphate; Glycerol 3-phosphate; Hydrogen Ion; NAD; NADH; Pentadecanoyl-CoA; PG(16:0/16:0); Phosphate; Pyrophosphate; Tridecanoyl-CoA; Water

Reactions among these elements:
1. Dihydroxyacetone phosphate + NADH => Glycerol 3-phosphate + NAD; catalyst: Glycerol-3-phosphate dehydrogenase [NAD(+)], cytoplasmic (Gpd1)

References:
PMID 3027100, PMID 3755721, PMID 3015943, PMID 1721057, PMID 16682971, PMID 16141072